A KEGG organism pathway
Organism: Pseudodesulfovibrio mercurii (Prokaryotes > Bacteria > Thermodesulfobacteriota > Pseudodesulfovibrio)
Projected from a reference pathway through KEGG orthologs, so not all of it need apply to this organism.
Only part of this genome's gene assignments is listed here.

## Reaction sequence 1
1) alpha-D-Glucose => alpha-D-Glucose 6-phosphate. ATP + alpha-D-Glucose <=> ADP + alpha-D-Glucose 6-phosphate (R01786, EC 2.7.1.2). Catalysed by glucokinase: DND132_0596.
2) alpha-D-Glucose 6-phosphate <=> D-Fructose 6-phosphate (R13199, EC 5.3.1.9). Catalysed by glucose-6-phosphate isomerase: DND132_2666.
3) D-Fructose 6-phosphate => D-Fructose 1,6-bisphosphate. ATP + D-Fructose 6-phosphate <=> ADP + D-Fructose 1,6-bisphosphate (R00756, EC 2.7.1.11). Catalysed by 6-phosphofructokinase 1: DND132_2266, DND132_2630.
4) D-Fructose 1,6-bisphosphate <=> Glycerone phosphate + D-Glyceraldehyde 3-phosphate (R01068, EC 4.1.2.13). Catalysed by fructose-bisphosphate aldolase, class II: DND132_1575; fructose-bisphosphate aldolase, class I: DND132_2151; fructose-bisphosphate aldolase / 2-amino-3,7-dideoxy-D-threo-hept-6-ulosonate synthase: DND132_0792, DND132_3203.
5) Glycerone phosphate <=> D-Glyceraldehyde 3-phosphate. D-Glyceraldehyde 3-phosphate <=> Glycerone phosphate (R01015, EC 5.3.1.1). Catalysed by triosephosphate isomerase (TIM): DND132_0449.
6) D-Glyceraldehyde 3-phosphate <=> 3-Phospho-D-glyceroyl phosphate. D-Glyceraldehyde 3-phosphate + Orthophosphate + NAD+ <=> 3-Phospho-D-glyceroyl phosphate + NADH + H+ (R01061, EC 1.2.1.12). Catalysed by glyceraldehyde 3-phosphate dehydrogenase (phosphorylating): DND132_0351.
7) 3-Phospho-D-glyceroyl phosphate <=> 3-Phospho-D-glycerate. ATP + 3-Phospho-D-glycerate <=> ADP + 3-Phospho-D-glyceroyl phosphate (R01512, EC 2.7.2.3). Catalysed by phosphoglycerate kinase: DND132_0448.
8) 3-Phospho-D-glycerate <=> 2-Phospho-D-glycerate. 2-Phospho-D-glycerate <=> 3-Phospho-D-glycerate (R01518, EC 5.4.2.11, 5.4.2.12). Catalysed by 2,3-bisphosphoglycerate-dependent phosphoglycerate mutase: DND132_0735; 2,3-bisphosphoglycerate-independent phosphoglycerate mutase: DND132_0293; 2,3-bisphosphoglycerate-independent phosphoglycerate mutase: DND132_0583, DND132_3329.
9) 2-Phospho-D-glycerate <=> Phosphoenolpyruvate. 2-Phospho-D-glycerate <=> Phosphoenolpyruvate + H2O (R00658, EC 4.2.1.11). Catalysed by enolase 1/2/3: DND132_2453.
10) Phosphoenolpyruvate => Pyruvate. ATP + Pyruvate <=> ADP + Phosphoenolpyruvate (R00200, EC 2.7.1.40). Catalysed by pyruvate kinase: DND132_1635.

## Reaction sequence 2
1) D-Fructose 6-phosphate + D-Glyceraldehyde 3-phosphate <=> D-Erythrose 4-phosphate + D-Xylulose 5-phosphate (R01067, EC 2.2.1.1). Catalysed by transketolase: DND132_2007.
2) D-Erythrose 4-phosphate + D-Fructose 6-phosphate <=> Sedoheptulose 7-phosphate + D-Glyceraldehyde 3-phosphate. Sedoheptulose 7-phosphate + D-Glyceraldehyde 3-phosphate <=> D-Erythrose 4-phosphate + D-Fructose 6-phosphate (R08575, EC 2.2.1.2). Catalysed by transaldolase: DND132_2032.
3) Sedoheptulose 7-phosphate + D-Glyceraldehyde 3-phosphate <=> D-Ribose 5-phosphate + D-Xylulose 5-phosphate (R01641, EC 2.2.1.1). Catalysed by transketolase: DND132_2007.
4) D-Xylulose 5-phosphate <=> D-Ribulose 5-phosphate. D-Ribulose 5-phosphate <=> D-Xylulose 5-phosphate (R01529, EC 5.1.3.1). Catalysed by ribulose-phosphate 3-epimerase: DND132_3452.
5) D-Ribulose 5-phosphate <=> D-Ribose 5-phosphate. D-Ribose 5-phosphate <=> D-Ribulose 5-phosphate (R01056, EC 5.3.1.6). Catalysed by ribose 5-phosphate isomerase B: DND132_2006.

## Reaction sequence 3
1) Glycine + Lipoylprotein <=> [Protein]-S8-aminomethyldihydrolipoyllysine + CO2 (R03425, EC 1.4.4.2). Catalysed by glycine cleavage system P protein (glycine dehydrogenase) subunit 1: DND132_0029; glycine cleavage system P protein (glycine dehydrogenase) subunit 2: DND132_0028.
2) [Protein]-S8-aminomethyldihydrolipoyllysine + Tetrahydrofolate <=> Dihydrolipoylprotein + 5,10-Methylenetetrahydrofolate + Ammonia (R04125, EC 2.1.2.10). Catalysed by glycine cleavage system T protein (aminomethyltransferase): DND132_0442.
3) Dihydrolipoylprotein => Lipoylprotein. Dihydrolipoylprotein + NAD+ <=> Lipoylprotein + NADH + H+ (R03815, EC 1.8.1.4). Catalysed by dihydrolipoyl dehydrogenase: DND132_0027.
4) From the substrate of step 2: Glycine + Tetrahydrofolate => Ammonia + 5,10-Methylenetetrahydrofolate. Glycine + Tetrahydrofolate + NAD+ <=> 5,10-Methylenetetrahydrofolate + Ammonia + CO2 + NADH + H+ (R01221, EC 1.4.1.27). Catalysed by glycine cleavage system P protein (glycine dehydrogenase) subunit 1: DND132_0029; glycine cleavage system P protein (glycine dehydrogenase) subunit 2: DND132_0028; dihydrolipoyl dehydrogenase: DND132_0027; glycine cleavage system T protein (aminomethyltransferase): DND132_0442; glycine cleavage system H protein: DND132_0030.

## Reaction sequence 4
1) Oxaloacetate + Acetyl-CoA <=> Citrate. Citrate + CoA <=> Acetyl-CoA + H2O + Oxaloacetate (R00351, EC 2.3.3.1). Catalysed by citrate synthase: DND132_1157.
2) Citrate => Isocitrate. Citrate <=> cis-Aconitate + H2O (R01325, EC 4.2.1.3). Catalysed by aconitate hydratase: DND132_2635. Then: Isocitrate <=> cis-Aconitate + H2O (R01900, EC 4.2.1.3). Catalysed by aconitate hydratase: DND132_2635. Alternatively: Citrate <=> Isocitrate (R01324, EC 4.2.1.3). Catalysed by aconitate hydratase: DND132_2635.
3) Isocitrate => 2-Oxoglutarate. Isocitrate + NADP+ <=> Oxalosuccinate + NADPH + H+ (R01899, EC 1.1.1.42). Catalysed by isocitrate dehydrogenase: DND132_3248. Then: Oxalosuccinate <=> 2-Oxoglutarate + CO2 (R00268, EC 1.1.1.42). Catalysed by isocitrate dehydrogenase: DND132_3248. Alternatively: Isocitrate + NADP+ <=> 2-Oxoglutarate + CO2 + NADPH + H+ (R00267, EC 1.1.1.42). Catalysed by isocitrate dehydrogenase: DND132_3248.

## Reaction sequence 5 (genes listed for only part of it)
1) Pyruvate + Thiamin diphosphate => 2-(alpha-Hydroxyethyl)thiamine diphosphate. Reaction R00014.
2) 2-(alpha-Hydroxyethyl)thiamine diphosphate + Enzyme N6-(lipoyl)lysine => [Dihydrolipoyllysine-residue acetyltransferase] S-acetyldihydrolipoyllysine + Thiamin diphosphate. Reaction R03270.
3) [Dihydrolipoyllysine-residue acetyltransferase] S-acetyldihydrolipoyllysine => Acetyl-CoA + Enzyme N6-(dihydrolipoyl)lysine. Acetyl-CoA + Enzyme N6-(dihydrolipoyl)lysine <=> CoA + [Dihydrolipoyllysine-residue acetyltransferase] S-acetyldihydrolipoyllysine (R02569, EC 2.3.1.12). Catalysed by pyruvate dehydrogenase E2 component (dihydrolipoyllysine-residue acetyltransferase): DND132_3103.
Alternative to steps 1-3: Pyruvate => Acetyl-CoA. Pyruvate + CoA + NAD+ <=> Acetyl-CoA + CO2 + NADH + H+ (R00209, EC 1.2.1.104). Catalysed by dihydrolipoyl dehydrogenase: DND132_0027; pyruvate dehydrogenase E2 component (dihydrolipoyllysine-residue acetyltransferase): DND132_3103. Alternatively: 2 Reduced ferredoxin + Acetyl-CoA + CO2 + 2 H+ <=> 2 Oxidized ferredoxin + Pyruvate + CoA (R01196, EC 1.2.7.1, 1.2.7.11). Catalysed by 2-oxoglutarate/2-oxoacid ferredoxin oxidoreductase subunit alpha: DND132_0124, DND132_0574, DND132_1249, DND132_2278; 2-oxoglutarate/2-oxoacid ferredoxin oxidoreductase subunit beta: DND132_0125, DND132_0573, DND132_1250, DND132_2279; pyruvate-ferredoxin/flavodoxin oxidoreductase: DND132_0633, DND132_0992, DND132_2866. Alternatively: Pyruvate + CoA + Oxidized flavodoxin <=> Acetyl-CoA + CO2 + Reduced flavodoxin (R10866, EC 1.2.8.1). Catalysed by pyruvate-ferredoxin/flavodoxin oxidoreductase: DND132_0633, DND132_0992, DND132_2866.
4) Enzyme N6-(dihydrolipoyl)lysine => Enzyme N6-(lipoyl)lysine. Enzyme N6-(dihydrolipoyl)lysine + NAD+ <=> Enzyme N6-(lipoyl)lysine + NADH + H+ (R07618, EC 1.8.1.4). Catalysed by dihydrolipoyl dehydrogenase: DND132_0027.

## Reaction sequence 6
1) L-Serine => O-Acetyl-L-serine. L-Serine + Acetyl-CoA <=> O-Acetyl-L-serine + CoA (R00586, EC 2.3.1.30). Catalysed by serine O-acetyltransferase: DND132_0390.
2) O-Acetyl-L-serine + Hydrogen sulfide => L-Cysteine. O-Acetyl-L-serine + Hydrogen sulfide <=> L-Cysteine + Acetate (R00897, EC 2.5.1.47). Catalysed by cysteine synthase: DND132_0391, DND132_1351.

## Reaction sequence 7
1) Acetyl-CoA <=> Acetyl phosphate. Acetyl-CoA + Orthophosphate <=> CoA + Acetyl phosphate (R00230, EC 2.3.1.8). Catalysed by phosphate acetyltransferase: DND132_0996, DND132_2867.
2) Acetyl phosphate <=> Acetate. ATP + Acetate <=> ADP + Acetyl phosphate (R00315, EC 2.7.2.1). Catalysed by acetate kinase: DND132_0997.

## Reaction sequence 8 (genes listed for only part of it)
1) CO2 + D-Ribulose 1,5-bisphosphate => 3-Phospho-D-glycerate. Reaction R00024.
2) 3-Phospho-D-glycerate <=> 3-Phospho-D-glyceroyl phosphate. Reaction R01512 (DND132_0448), as in step 7 of reaction sequence 1.
3) 3-Phospho-D-glyceroyl phosphate <=> D-Glyceraldehyde 3-phosphate. Reaction R01061 (DND132_0351), as in step 6 of reaction sequence 1.
4) D-Glyceraldehyde 3-phosphate <=> Glycerone phosphate. Reaction R01015 (DND132_0449), as in step 5 of reaction sequence 1.
5) D-Glyceraldehyde 3-phosphate + Glycerone phosphate <=> D-Fructose 1,6-bisphosphate. Reaction R01068 (DND132_1575, DND132_2151, DND132_0792, DND132_3203), as in step 4 of reaction sequence 1.
6) D-Fructose 1,6-bisphosphate => D-Fructose 6-phosphate. D-Fructose 1,6-bisphosphate + H2O <=> D-Fructose 6-phosphate + Orthophosphate (R00762, EC 3.1.3.11). Catalysed by fructose-1,6-bisphosphatase II: DND132_2008; fructose-1,6-bisphosphatase I: DND132_0262.
7) D-Fructose 6-phosphate + D-Glyceraldehyde 3-phosphate <=> D-Erythrose 4-phosphate + D-Xylulose 5-phosphate. Reaction R01067 (DND132_2007), as in step 1 of reaction sequence 2.
8) D-Erythrose 4-phosphate + Glycerone phosphate => Sedoheptulose 1,7-bisphosphate. Sedoheptulose 1,7-bisphosphate <=> Glycerone phosphate + D-Erythrose 4-phosphate (R01829, EC 4.1.2.13). Catalysed by fructose-bisphosphate aldolase, class II: DND132_1575; fructose-bisphosphate aldolase, class I: DND132_2151.
9) From the product of step 7: D-Erythrose 4-phosphate + D-Fructose 6-phosphate <=> Sedoheptulose 7-phosphate + D-Glyceraldehyde 3-phosphate. Reaction R08575 (DND132_2032), as in step 2 of reaction sequence 2.
10) From the product of step 8: Sedoheptulose 1,7-bisphosphate => Sedoheptulose 7-phosphate. Reaction R01845.
11) Sedoheptulose 7-phosphate + D-Glyceraldehyde 3-phosphate <=> D-Ribose 5-phosphate + D-Xylulose 5-phosphate. Reaction R01641 (DND132_2007), as in step 3 of reaction sequence 2.
12) D-Ribose 5-phosphate <=> D-Ribulose 5-phosphate. Reaction R01056 (DND132_2006), as in step 5 of reaction sequence 2.
13) From the product of step 11: D-Xylulose 5-phosphate <=> D-Ribulose 5-phosphate. Reaction R01529 (DND132_3452), as in step 4 of reaction sequence 2.
14) D-Ribulose 5-phosphate => D-Ribulose 1,5-bisphosphate. Reaction R01523.

## Reaction sequence 9 (genes listed for only part of it)
1) Acetyl-CoA <=> Pyruvate. Reaction R01196 (DND132_0124, DND132_0574, DND132_1249, DND132_2278, DND132_0125, DND132_0573, DND132_1250, DND132_2279, DND132_0633, DND132_0992, DND132_2866), as in the alternative to steps 1-3 of reaction sequence 5. Alternatively: Reaction R10866 (DND132_0633, DND132_0992, DND132_2866), as in the alternative to steps 1-3 of reaction sequence 5.
2) Pyruvate => Phosphoenolpyruvate. ATP + Pyruvate + H2O <=> AMP + Phosphoenolpyruvate + Orthophosphate (R00199, EC 2.7.9.2). Catalysed by pyruvate, water dikinase: DND132_0416, DND132_1304, DND132_1332, DND132_1373, DND132_3030.
3) Phosphoenolpyruvate => Oxaloacetate. Reaction R00345.
Alternative to steps 2-3: Pyruvate => Oxaloacetate. ATP + Pyruvate + HCO3- <=> ADP + Orthophosphate + Oxaloacetate (R00344, EC 6.4.1.1). Catalysed by pyruvate carboxylase: DND132_0415; pyruvate carboxylase subunit A: DND132_0569.
4) Oxaloacetate <=> (S)-Malate. Reaction R00342.
5) (S)-Malate <=> Fumarate. (S)-Malate <=> Fumarate + H2O (R01082, EC 4.2.1.2). Catalysed by fumarate hydratase subunit alpha: DND132_0815, DND132_2878; fumarate hydratase subunit beta: DND132_0814, DND132_2877; fumarate hydratase, class II: DND132_2168.
6) Fumarate <=> Succinate. Reaction R02164 or R00402.
7) Succinate <=> Succinyl-CoA. ATP + Succinate + CoA <=> ADP + Orthophosphate + Succinyl-CoA (R00405, EC 6.2.1.5). Catalysed by succinyl-CoA synthetase alpha subunit: DND132_0410.
8) Succinyl-CoA <=> 2-Oxoglutarate. 2 Reduced ferredoxin + Succinyl-CoA + CO2 + 2 H+ <=> 2 Oxidized ferredoxin + 2-Oxoglutarate + CoA (R01197, EC 1.2.7.11, 1.2.7.3). Catalysed by 2-oxoglutarate/2-oxoacid ferredoxin oxidoreductase subunit alpha: DND132_0124, DND132_0574, DND132_1249, DND132_2278; 2-oxoglutarate/2-oxoacid ferredoxin oxidoreductase subunit beta: DND132_0125, DND132_0573, DND132_1250, DND132_2279; 2-oxoglutarate ferredoxin oxidoreductase subunit delta: DND132_0123, DND132_1252, DND132_2277; 2-oxoglutarate ferredoxin oxidoreductase subunit gamma: DND132_0126, DND132_1251, DND132_2280.
9) 2-Oxoglutarate <=> Isocitrate. Reaction R00267 (DND132_3248), as in step 3 of reaction sequence 4.
10) Isocitrate => cis-Aconitate. Reaction R01900 (DND132_2635), as in step 2 of reaction sequence 4.
11) cis-Aconitate => Citrate. Reaction R01325 (DND132_2635), as in step 2 of reaction sequence 4.
12) Citrate => (3S)-Citryl-CoA. Reaction R01322.
13) (3S)-Citryl-CoA => Oxaloacetate + Acetyl-CoA. Reaction R00354.

## Reaction sequence 10 (genes listed for only part of it)
1) 3-Phospho-D-glycerate => 3-Phosphonooxypyruvate. 3-Phospho-D-glycerate + NAD+ <=> 3-Phosphonooxypyruvate + NADH + H+ (R01513, EC 1.1.1.95). Catalysed by D-3-phosphoglycerate dehydrogenase / 2-oxoglutarate reductase: DND132_1114.
2) 3-Phosphonooxypyruvate => O-Phospho-L-serine. Reaction R04173.
3) O-Phospho-L-serine => L-Serine. O-Phospho-L-serine + H2O <=> L-Serine + Orthophosphate (R00582, EC 3.1.3.3). Catalysed by phosphoserine phosphatase: DND132_1799.

## Further reactions
Acetyl-CoA => Malonyl-CoA. ATP + Acetyl-CoA + HCO3- <=> ADP + Orthophosphate + Malonyl-CoA (R00742, EC 6.4.1.2). Catalysed by acetyl-CoA carboxylase, biotin carboxylase subunit: DND132_0133; acetyl-CoA carboxylase carboxyl transferase subunit alpha: DND132_0134, DND132_0570.
Hydrogen peroxide => Oxygen. 2 Hydrogen peroxide <=> Oxygen + 2 H2O (R00009, EC 1.11.1.6). Catalysed by catalase: DND132_1899.
Glycine => L-Serine. 5,10-Methylenetetrahydrofolate + Glycine + H2O <=> Tetrahydrofolate + L-Serine (R00945, EC 2.1.2.1). Catalysed by glycine hydroxymethyltransferase: DND132_1653.
CO2 <=> Formylmethanofuran. Formylmethanofuran + 2 Oxidized ferredoxin + H2O <=> Methanofuran + 2 Reduced ferredoxin + CO2 + 2 H+ (R03015, EC 1.2.7.12). Catalysed by formylmethanofuran dehydrogenase subunit E: DND132_1836, DND132_2998.
Coenzyme M 7-mercaptoheptanoylthreonine-phosphate heterodisulfide => Coenzyme B + Coenzyme M. Coenzyme B + Coenzyme M + 2 Oxidized ferredoxin <=> Coenzyme M 7-mercaptoheptanoylthreonine-phosphate heterodisulfide + 2 Reduced ferredoxin + 2 H+ (R11931, EC 1.8.7.3). Catalysed by heterodisulfide reductase subunit A2: DND132_1389, DND132_1392; heterodisulfide reductase subunit B2: DND132_1387; heterodisulfide reductase subunit C2: DND132_1388.
Coenzyme M 7-mercaptoheptanoylthreonine-phosphate heterodisulfide => Coenzyme B + Coenzyme M. Coenzyme B + Coenzyme M + 2 Coenzyme F420 + 2 Reduced ferredoxin + 2 H+ <=> Coenzyme M 7-mercaptoheptanoylthreonine-phosphate heterodisulfide + 2 Reduced coenzyme F420 + 2 Oxidized ferredoxin (R11928, EC 1.8.98.4). Catalysed by heterodisulfide reductase subunit A2: DND132_1389, DND132_1392; heterodisulfide reductase subunit B2: DND132_1387; heterodisulfide reductase subunit C2: DND132_1388.
Coenzyme M 7-mercaptoheptanoylthreonine-phosphate heterodisulfide => Coenzyme B + Coenzyme M. Coenzyme B + Coenzyme M + 2 Reduced ferredoxin + 2 H+ <=> Coenzyme M 7-mercaptoheptanoylthreonine-phosphate heterodisulfide + 2 Oxidized ferredoxin + 2 Hydrogen (R11943, EC 1.8.98.5). Catalysed by heterodisulfide reductase subunit A2: DND132_1389, DND132_1392; heterodisulfide reductase subunit B2: DND132_1387; heterodisulfide reductase subunit C2: DND132_1388; F420-non-reducing hydrogenase iron-sulfur subunit: DND132_1391.
Coenzyme M 7-mercaptoheptanoylthreonine-phosphate heterodisulfide => Coenzyme B + Coenzyme M. Coenzyme B + Coenzyme M + 2 Reduced ferredoxin + 2 CO2 + 2 H+ <=> Coenzyme M 7-mercaptoheptanoylthreonine-phosphate heterodisulfide + 2 Oxidized ferredoxin + 2 Formate (R11944, EC 1.8.98.6). Catalysed by heterodisulfide reductase subunit A2: DND132_1389, DND132_1392; heterodisulfide reductase subunit B2: DND132_1387; heterodisulfide reductase subunit C2: DND132_1388; F420-non-reducing hydrogenase iron-sulfur subunit: DND132_1391; formate dehydrogenase (coenzyme F420) alpha subunit: DND132_2347.
Acetate => Acetyl-CoA. ATP + Acetate + CoA <=> AMP + Diphosphate + Acetyl-CoA (R00235, EC 6.2.1.1). Catalysed by acetyl-CoA synthetase: DND132_1901, DND132_2591, DND132_2716.
CO2 <=> CO. CO + H2O + 2 Oxidized ferredoxin <=> CO2 + 2 Reduced ferredoxin + 2 H+ (R07157, EC 1.2.7.4). Catalysed by anaerobic carbon-monoxide dehydrogenase catalytic subunit: DND132_2520.
CO2 => Formate. Formate + NADP+ <=> CO2 + NADPH + H+ (R00134, EC 1.17.1.10). Catalysed by formate dehydrogenase (NADP+) beta subunit: DND132_0691, DND132_2868.
10-Formyltetrahydrofolate => 5,10-Methenyltetrahydrofolate. 5,10-Methenyltetrahydrofolate + H2O <=> 10-Formyltetrahydrofolate + H+ (R01655, EC 3.5.4.9). Catalysed by methylenetetrahydrofolate dehydrogenase (NADP+) / methenyltetrahydrofolate cyclohydrolase: DND132_2451.
5,10-Methenyltetrahydrofolate => 5,10-Methylenetetrahydrofolate. 5,10-Methylenetetrahydrofolate + NADP+ <=> 5,10-Methenyltetrahydrofolate + NADPH (R01220, EC 1.5.1.5). Catalysed by methylenetetrahydrofolate dehydrogenase (NADP+) / methenyltetrahydrofolate cyclohydrolase: DND132_2451.
5,10-Methylenetetrahydrofolate => 5-Methyltetrahydrofolate. 5-Methyltetrahydrofolate + NAD+ <=> 5,10-Methylenetetrahydrofolate + NADH + H+ (R07168, EC 1.5.1.54). Catalysed by methylenetetrahydrofolate reductase (NADH): DND132_0716, DND132_1224.
(S)-Malate <=> Pyruvate + CO2. (S)-Malate + NADP+ <=> Pyruvate + CO2 + NADPH + H+ (R00216, EC 1.1.1.40). Catalysed by malate dehydrogenase (oxaloacetate-decarboxylating)(NADP+): DND132_1854, DND132_2876.
D-Ribose 5-phosphate <=> 5-Phospho-alpha-D-ribose 1-diphosphate. ATP + D-Ribose 5-phosphate <=> AMP + 5-Phospho-alpha-D-ribose 1-diphosphate (R01049, EC 2.7.6.1). Catalysed by ribose-phosphate pyrophosphokinase: DND132_3178.
(Z)-But-2-ene-1,2,3-tricarboxylate <=> (2S,3R)-3-Hydroxybutane-1,2,3-tricarboxylate. (2S,3R)-3-Hydroxybutane-1,2,3-tricarboxylate <=> (Z)-But-2-ene-1,2,3-tricarboxylate + H2O (R04425, EC 4.2.1.99). Catalysed by aconitate hydratase A / 2-methylisocitrate dehydratase: DND132_2635.
(S)-Malate <=> Acetyl-CoA + Glyoxylate. (S)-Malate + CoA <=> Acetyl-CoA + H2O + Glyoxylate (R00472, EC 2.3.3.9). Catalysed by malate synthase: DND132_0161.
D-Glyceraldehyde => D-Glycerate. D-Glyceraldehyde + H2O + Oxidized ferredoxin <=> D-Glycerate + H+ + Reduced ferredoxin (R08571, EC 1.2.7.5). Catalysed by aldehyde:ferredoxin oxidoreductase: DND132_0701, DND132_1018, DND132_1032, DND132_1380, DND132_2371, DND132_2395, DND132_2851.
2-Oxoglutarate => Succinyl-CoA. 2-Oxoglutarate + CoA + NAD+ <=> Succinyl-CoA + CO2 + NADH + H+ (R08549, EC 1.2.1.105). Catalysed by dihydrolipoyl dehydrogenase: DND132_0027.
alpha-D-Glucose 6-phosphate <=> beta-D-Fructose 6-phosphate (R02740, EC 5.3.1.9). Catalysed by glucose-6-phosphate isomerase: DND132_2666.
L-Serine => Ammonia + Pyruvate. L-Serine <=> Pyruvate + Ammonia (R00220, EC 4.3.1.17). Catalysed by L-serine dehydratase: DND132_0160.
Formylmethanofuran => Formate. Formylmethanofuran + H2O <=> Formate + Methanofuran (R08060, EC 1.2.7.12). Catalysed by formylmethanofuran dehydrogenase subunit E: DND132_1836, DND132_2998.
Formate => CO2. Formate + NAD+ <=> H+ + CO2 + NADH (R00519, EC 1.17.1.9). Catalysed by formate dehydrogenase major subunit: DND132_0322, DND132_1526, DND132_3054; formate dehydrogenase iron-sulfur subunit: DND132_0323, DND132_1527, DND132_1542, DND132_3053, DND132_3093; formate dehydrogenase subunit gamma: DND132_2345, DND132_2599.
Formate => CO2. Formate + Coenzyme F420 <=> CO2 + Reduced coenzyme F420 (R10797, EC 1.17.98.3). Catalysed by formate dehydrogenase (coenzyme F420) alpha subunit: DND132_2347.

This pathway is Carbon metabolism - Pseudodesulfovibrio mercurii.
KEGG pathway ddn01200
Class: Pathway map

Carbon metabolism is the most basic aspect of life. This map presents an overall view of central carbon metabolism, where the number of carbons is shown for each compound denoted by a circle, excluding a cofactor (CoA, CoM, THF, or THMPT) that is replaced by an asterisk. The map contains carbon utilization pathways of glycolysis (map00010), pentose phosphate pathway (map00030), and citrate cycle (map00020), and six known carbon fixation pathways (map00710 and map00720) as well as some pathways of methane metabolism (map00680). The six carbon fixation pathways are: (1) reductive pentose phosphate cycle (Calvin cycle) in plants and cyanobacteria that perform oxygenic photosynthesis, (2) reductive citrate cycle in photosynthetic green sulfur bacteria and some chemolithoautotrophs, (3) 3-hydroxypropionate bi-cycle in photosynthetic green nonsulfur bacteria, two variants of 4-hydroxybutyrate pathways in Crenarchaeota called (4) hydroxypropionate-hydroxybutyrate cycle and (5) dicarboxylate-hydroxybutyrate cycle, and (6) reductive acetyl-CoA pathway in methanogenic bacteria.

## Modules complete in this genome
Cysteine biosynthesis, serine => cysteine (M00021)
Citrate cycle, first carbon oxidation, oxaloacetate => 2-oxoglutarate (M00010)
Glycolysis, core module involving three-carbon compounds (M00002)
PRPP biosynthesis, ribose-5P => PRPP (M00005)
Glycolysis (Embden-Meyerhof pathway), glucose => pyruvate (M00001)
Pentose phosphate pathway, non-oxidative phase, fructose-6P => ribose-5P (M00007)
Glycine cleavage system (M00621)
Phosphate acetyltransferase-acetate kinase pathway, acetyl-CoA => acetate (M00579)
Pyruvate oxidation, pyruvate => acetyl-CoA (M00307)
